A KEGG organism pathway
Organism: Neptunomonas concharum (Prokaryotes > Bacteria > other Gammaproteobacteria > Neptunomonas) (part 6 of 8)
The steps and any description are KEGG's general ones. This genome's genes are matched to them by orthology.

## Further reactions
  L-Tyrosine <=> 3-(4-Hydroxyphenyl)pyruvate. L-Tyrosine + 2-Oxoglutarate <=> 3-(4-Hydroxyphenyl)pyruvate + L-Glutamate (R00734, EC 2.6.1.1, 2.6.1.9). Catalysed by aspartate aminotransferase: F0U83_11195; aspartate aminotransferase: F0U83_10995; histidinol-phosphate aminotransferase: F0U83_07060.
  3-(4-Hydroxyphenyl)pyruvate <=> Homogentisate. 3-(4-Hydroxyphenyl)pyruvate + Oxygen <=> Homogentisate + CO2 (R02521, EC 1.13.11.27). Catalysed by 4-hydroxyphenylpyruvate dioxygenase: hppD (F0U83_10645).
  4-Fumarylacetoacetate <=> Acetoacetate + Fumarate. Acetoacetate + Fumarate <=> 4-Fumarylacetoacetate + H2O (R01364, EC 3.7.1.2). Catalysed by fumarylacetoacetase: fahA (F0U83_08275).
  3-Oxopropanoate <=> Acetyl-CoA. 3-Oxopropanoate + CoA + NAD+ <=> Acetyl-CoA + CO2 + NADH + H+ (R00705, EC 1.2.1.18, 1.2.1.27). Catalysed by malonate-semialdehyde dehydrogenase (acetylating) / methylmalonate-semialdehyde dehydrogenase: F0U83_07985, F0U83_08960.
  3-Oxopropanoate <=> Acetyl-CoA. 3-Oxopropanoate + CoA + NADP+ <=> Acetyl-CoA + CO2 + NADPH + H+ (R00706, EC 1.2.1.18). Catalysed by malonate-semialdehyde dehydrogenase (acetylating) / methylmalonate-semialdehyde dehydrogenase: F0U83_07985, F0U83_08960.
  Acetoacetate <=> (R)-3-Hydroxybutanoate. (R)-3-Hydroxybutanoate + NAD+ <=> Acetoacetate + NADH + H+ (R01361, EC 1.1.1.30). Catalysed by 3-hydroxybutyrate dehydrogenase: F0U83_14685.
  4'-Dephosphorylated 1-PEtN-KDO-lipid A <=> H. pylori KDO-lipid A. 4'-Dephosphorylated 1-PEtN-KDO-lipid A + H2O <=> H. pylori KDO-lipid A + (R)-3-(Tetradecanoyloxy)hexadecanoic acid (R12204, EC 3.1.1.-). Catalysed by lipid A 3-O-deacylase: F0U83_05200.
  L-Serine <=> Pyruvate. L-Serine <=> Pyruvate + Ammonia (R00220, EC 4.3.1.17, 4.3.1.19). Catalysed by L-serine dehydratase: F0U83_11810; threonine dehydratase: ilvA.
  3-Aminopropanal <=> beta-Alanine. 3-Aminopropanal + NAD+ + H2O <=> beta-Alanine + NADH + H+ (R00904, EC 1.2.1.3). Catalysed by aldehyde dehydrogenase (NAD+): F0U83_05530.
  8-Amino-7-(carboxyamino)nonanoate <=> Dethiobiotin. 8-Amino-7-(carboxyamino)nonanoate + ATP <=> Dethiobiotin + ADP + Orthophosphate (R12934, EC 6.3.3.3). Catalysed by dethiobiotin synthetase: bioD.
  CDP-4-dehydro-6-deoxy-D-glucose <=> CDP-4-dehydro-3,6-dideoxy-D-glucose. CDP-4-dehydro-3,6-dideoxy-D-glucose + NAD+ + H2O <=> CDP-4-dehydro-6-deoxy-D-glucose + NADH + H+ (R03391, EC 1.17.1.1). Catalysed by CDP-4-dehydro-6-deoxyglucose reductase, E3: F0U83_16070.
  CDP-4-dehydro-6-deoxy-D-glucose <=> CDP-4-dehydro-3,6-dideoxy-D-glucose. CDP-4-dehydro-3,6-dideoxy-D-glucose + NADP+ + H2O <=> CDP-4-dehydro-6-deoxy-D-glucose + NADPH + H+ (R03392, EC 1.17.1.1). Catalysed by CDP-4-dehydro-6-deoxyglucose reductase, E3: F0U83_16070.
  S-Adenosyl-L-homocysteine <=> L-Homocysteine. S-Adenosyl-L-homocysteine + H2O <=> Adenosine + L-Homocysteine (R00192, EC 3.13.2.1). Catalysed by adenosylhomocysteinase: F0U83_05560.
  1D-myo-Inositol 3-phosphate <=> myo-Inositol. 1D-myo-Inositol 3-phosphate + H2O <=> myo-Inositol + Orthophosphate (R01187, EC 3.1.3.25). Catalysed by myo-inositol-1(or 4)-monophosphatase: F0U83_13590.
  L-Arginine <=> Agmatine. L-Arginine <=> Agmatine + CO2 (R00566, EC 4.1.1.19). Catalysed by arginine decarboxylase: F0U83_05250.
  N4-Acetylaminobutanal <=> 4-Acetamidobutanoate. N4-Acetylaminobutanal + NAD+ + H2O <=> 4-Acetamidobutanoate + NADH + H+ (R05050, EC 1.2.1.3). Catalysed by aldehyde dehydrogenase (NAD+): F0U83_05530.
  (S)-Malate <=> Pyruvate + CO2. (S)-Malate + NADP+ <=> Pyruvate + CO2 + NADPH + H+ (R00216, EC 1.1.1.40). Catalysed by malate dehydrogenase (oxaloacetate-decarboxylating)(NADP+): F0U83_01735.
  UDP-alpha-D-galactose <=> UDP-glucose. UDP-glucose <=> UDP-alpha-D-galactose (R00291, EC 5.1.3.2). Catalysed by UDP-glucose 4-epimerase: galE (F0U83_04325).
  sn-Glycerol 3-phosphate <=> 1-Acyl-sn-glycerol 3-phosphate. sn-Glycerol 3-phosphate + Acyl-CoA <=> 1-Acyl-sn-glycerol 3-phosphate + CoA (R00851, EC 2.3.1.15). Catalysed by glycerol-3-phosphate O-acyltransferase: plsB (F0U83_13000).
  1-Acyl-sn-glycerol 3-phosphate <=> Phosphatidate. Phosphatidate + CoA <=> 1-Acyl-sn-glycerol 3-phosphate + Acyl-CoA (R02241, EC 2.3.1.51). Catalysed by 1-acyl-sn-glycerol-3-phosphate acyltransferase: F0U83_15590.
  cis-4-Hydroxy-D-proline <=> 1-Pyrroline-4-hydroxy-2-carboxylate. cis-4-Hydroxy-D-proline + Acceptor <=> 1-Pyrroline-4-hydroxy-2-carboxylate + Reduced acceptor (R11428, EC 1.5.99.-). Catalysed by D-hydroxyproline dehydrogenase subunit gamma: F0U83_12595.
  2,5-Dioxopentanoate <=> 2-Oxoglutarate. 2,5-Dioxopentanoate + NADP+ + H2O <=> 2-Oxoglutarate + NADPH + H+ (R00264, EC 1.2.1.3). Catalysed by aldehyde dehydrogenase (NAD+): F0U83_05530.
  (S)-1-Pyrroline-5-carboxylate <=> L-Proline. L-Proline + NAD+ <=> (S)-1-Pyrroline-5-carboxylate + NADH + H+ (R01248, EC 1.5.1.2). Catalysed by pyrroline-5-carboxylate reductase: F0U83_01440.
  Sedoheptulose 7-phosphate <=> D-glycero-alpha-D-manno-Heptose 7-phosphate (R09769, EC 5.3.1.28). Catalysed by D-sedoheptulose 7-phosphate isomerase: F0U83_04445, F0U83_10925.
  Prephenate <=> Phenylpyruvate. Prephenate <=> Phenylpyruvate + H2O + CO2 (R01373, EC 4.2.1.51). Catalysed by prephenate dehydratase: F0U83_06095; chorismate mutase / prephenate dehydratase: pheA.
  Phenylpyruvate <=> L-Phenylalanine. L-Phenylalanine + 2-Oxoglutarate <=> Phenylpyruvate + L-Glutamate (R00694, EC 2.6.1.1, 2.6.1.9). Catalysed by aspartate aminotransferase: F0U83_11195; aspartate aminotransferase: F0U83_10995; histidinol-phosphate aminotransferase: F0U83_07060.
  Prephenate <=> 3-(4-Hydroxyphenyl)pyruvate. Prephenate + NAD+ <=> 3-(4-Hydroxyphenyl)pyruvate + CO2 + NADH + H+ (R01728, EC 1.3.1.12). Catalysed by cyclohexadieny/prephenate dehydrogenase / 3-phosphoshikimate 1-carboxyvinyltransferase: F0U83_04180.
  L-Ornithine <=> D-Ornithine (R00672, EC 5.1.1.10, 5.1.1.12). Catalysed by ornithine racemase: F0U83_00055; amino-acid racemase: F0U83_10595.
  L-Arogenate <=> L-Phenylalanine. L-Arogenate <=> L-Phenylalanine + H2O + CO2 (R00691, EC 4.2.1.51). Catalysed by prephenate dehydratase: F0U83_06095; chorismate mutase / prephenate dehydratase: pheA.
  L-Ornithine <=> Putrescine. L-Ornithine <=> Putrescine + CO2 (R00670, EC 4.1.1.17). Catalysed by ornithine decarboxylase: F0U83_10310.
  Nitrite <=> Ammonia. Ammonia + 3 NADP+ + 2 H2O <=> Nitrite + 3 NADPH + 3 H+ (R00789, EC 1.7.1.4). Catalysed by nitrite reductase [NAD(P)H] large subunit: F0U83_10515.
  D-Glucose 1-phosphate <=> D-Glucose 6-phosphate (R08639, EC 5.4.2.2). Catalysed by phosphoglucomutase: F0U83_09375; phosphomannomutase / phosphoglucomutase: F0U83_14840.
  Hexadecanoic acid <=> Palmitoyl-CoA. ATP + Hexadecanoic acid + CoA <=> AMP + Palmitoyl-CoA + Diphosphate (R01280, EC 6.2.1.3). Catalysed by long-chain-fatty-acid---CoA ligase: F0U83_05105, F0U83_14305.
  D-Ribose 5-phosphate <=> 5-Phospho-alpha-D-ribose 1-diphosphate. ATP + D-Ribose 5-phosphate <=> AMP + 5-Phospho-alpha-D-ribose 1-diphosphate (R01049, EC 2.7.6.1). Catalysed by ribose-phosphate pyrophosphokinase: F0U83_12005, F0U83_14530.
  Thiosulfate <=> Sulfate. Thiosulfate + 5 H2O + 8 Ferricytochrome c <=> 2 Sulfate + 8 Ferrocytochrome c + 10 H+ (R10151). Catalysed by L-cysteine S-thiosulfotransferase: soxA (F0U83_06370); L-cysteine S-thiosulfotransferase: soxX (F0U83_06355); S-sulfosulfanyl-L-cysteine sulfohydrolase: soxB (F0U83_06380); sulfane dehydrogenase subunit SoxC: soxC (F0U83_06345); sulfur-oxidizing protein SoxY: F0U83_00570, soxY (F0U83_06360); sulfur-oxidizing protein SoxZ: soxZ (F0U83_06365); S-disulfanyl-L-cysteine oxidoreductase SoxD: F0U83_06350.
  2-Oxoadipate <=> Glutaryl-CoA. 2-Oxoadipate + CoA + NAD+ <=> Glutaryl-CoA + CO2 + NADH + H+ (R01933, EC 1.2.1.-). Catalysed by dihydrolipoyl dehydrogenase: F0U83_01195, lpdA; 2-oxoglutarate dehydrogenase E2 component (dihydrolipoamide succinyltransferase): odhB.
  Malonyl-[acyl-carrier protein] + Hexadecanoyl-[acp] <=> 3-Oxostearoyl-[acp]. Hexadecanoyl-[acp] + Malonyl-[acyl-carrier protein] <=> 3-Oxostearoyl-[acp] + Acyl-carrier protein + CO2 (R07762, EC 2.3.1.179, 2.3.1.41). Catalysed by 3-oxoacyl-[acyl-carrier-protein] synthase I: fabB; 3-oxoacyl-[acyl-carrier-protein] synthase II: fabF.
  3-Oxostearoyl-[acp] <=> (3R)-3-Hydroxyoctadecanoyl-[acyl-carrier protein]. 3-Oxostearoyl-[acp] + NADPH + H+ <=> (3R)-3-Hydroxyoctadecanoyl-[acyl-carrier protein] + NADP+ (R07763, EC 1.1.1.100). Catalysed by 3-oxoacyl-[acyl-carrier protein] reductase: fabG, F0U83_12265.
  (3R)-3-Hydroxyoctadecanoyl-[acyl-carrier protein] <=> (2E)-Octadecenoyl-[acp]. (3R)-3-Hydroxyoctadecanoyl-[acyl-carrier protein] <=> (2E)-Octadecenoyl-[acp] + H2O (R07764, EC 2.3.1.-, 4.2.1.-). Catalysed by 3-hydroxyacyl-[acyl-carrier-protein] dehydratase: fabZ.
  (2E)-Octadecenoyl-[acp] <=> Octadecanoyl-[acyl-carrier protein]. (2E)-Octadecenoyl-[acp] + NADH + H+ <=> Octadecanoyl-[acyl-carrier protein] + NAD+ (R07765, EC 1.3.1.9). Catalysed by enoyl-[acyl-carrier protein] reductase I: fabI.
  Retinol <=> Retinal. Retinol + NAD+ <=> Retinal + NADH + H+ (R02124, EC 1.1.1.1). Catalysed by S-(hydroxymethyl)glutathione dehydrogenase / alcohol dehydrogenase: F0U83_14335.
  CoA <=> Acyl-carrier protein. CoA + Apo-[acyl-carrier protein] <=> Adenosine 3',5'-bisphosphate + Acyl-carrier protein (R01625, EC 2.7.8.7). Catalysed by holo-[acyl-carrier protein] synthase: F0U83_13400.
  Pantetheine 4'-phosphate <=> Dephospho-CoA. Dephospho-CoA + H2O <=> Pantetheine 4'-phosphate + AMP (R03036, EC 3.6.1.9). Catalysed by nucleoside triphosphate diphosphatase: mazG (F0U83_13355).
  Acetyl-CoA <=> Malonyl-CoA. Malonyl-CoA <=> Acetyl-CoA + CO2 (R00233, EC 4.1.1.9). Catalysed by malonyl-CoA decarboxylase: F0U83_16310.
  Acetoacetyl-CoA <=> Acetoacetate. Succinyl-CoA + Acetoacetate <=> Succinate + Acetoacetyl-CoA (R00410, EC 2.8.3.5). Catalysed by 3-oxoacid CoA-transferase subunit A: F0U83_09045; 3-oxoacid CoA-transferase subunit B: F0U83_09050.
  Acetoacetyl-CoA <=> (S)-3-Hydroxybutanoyl-CoA. (S)-3-Hydroxybutanoyl-CoA + NADP+ <=> Acetoacetyl-CoA + NADPH + H+ (R01976, EC 1.1.1.157). Catalysed by 3-hydroxybutyryl-CoA dehydrogenase: paaC.
  (S)-3-Hydroxybutanoyl-CoA <=> (R)-3-Hydroxybutanoyl-CoA (R03276, EC 5.1.2.3). Catalysed by 3-hydroxyacyl-CoA dehydrogenase / enoyl-CoA hydratase / 3-hydroxybutyryl-CoA epimerase / enoyl-CoA isomerase: fadB.
  (R)-3-Hydroxybutanoyl-CoA <=> Poly-beta-hydroxybutyrate. n (R)-3-Hydroxybutanoyl-CoA <=> Poly-beta-hydroxybutyrate + n CoA (R04254, EC 2.3.1.304). Catalysed by poly[(R)-3-hydroxyalkanoate] polymerase subunit PhaC: phaC (F0U83_07590), F0U83_07770, phaC (F0U83_10705); poly[(R)-3-hydroxyalkanoate] polymerase subunit PhaE: F0U83_07595.
  Poly-beta-hydroxybutyrate <=> (R)-3-((R)-3-Hydroxybutanoyloxy)butanoate. Poly-beta-hydroxybutyrate + H2O <=> Poly[(R)-3-hydroxybutanoate]x + (R)-3-((R)-3-Hydroxybutanoyloxy)butanoate (R05118, EC 3.1.1.75). Catalysed by poly(3-hydroxybutyrate) depolymerase: F0U83_14195.
  (R)-3-((R)-3-Hydroxybutanoyloxy)butanoate <=> (R)-3-Hydroxybutanoate. (R)-3-((R)-3-Hydroxybutanoyloxy)butanoate + H2O <=> 2 (R)-3-Hydroxybutanoate (R00048, EC 3.1.1.22). Catalysed by hydroxybutyrate-dimer hydrolase: F0U83_07895.
  Crotonoyl-CoA <=> Butanoyl-CoA. Butanoyl-CoA + NAD+ <=> Crotonoyl-CoA + NADH + H+ (R01171, EC 1.3.1.44). Catalysed by enoyl-[acyl-carrier protein] reductase / trans-2-enoyl-CoA reductase (NAD+): F0U83_08565.
  3-Oxopropanoate <=> beta-Alanine. L-Alanine + 3-Oxopropanoate <=> Pyruvate + beta-Alanine (R00907, EC 2.6.1.18). Catalysed by beta-alanine--pyruvate transaminase: F0U83_07980.
  3-Oxopropanoate <=> beta-Alanine. beta-Alanine + 2-Oxoglutarate <=> 3-Oxopropanoate + L-Glutamate (R00908, EC 2.6.1.19). Catalysed by 4-aminobutyrate aminotransferase / (S)-3-amino-2-methylpropionate transaminase / 5-aminovalerate transaminase: gabT.
  Propanoyl-CoA <=> Propanoyl phosphate. Propanoyl-CoA + Orthophosphate <=> Propanoyl phosphate + CoA (R00921, EC 2.3.1.8). Catalysed by phosphate acetyltransferase: F0U83_13285.
  Propanoyl-CoA <=> 2-Methylacetoacetyl-CoA. Propanoyl-CoA + Acetyl-CoA <=> CoA + 2-Methylacetoacetyl-CoA (R00927, EC 2.3.1.16). Catalysed by acetyl-CoA acyltransferase: fadA.
  Propanoyl-CoA <=> Enzyme N6-(S-propyldihydrolipoyl)lysine. Propanoyl-CoA + Enzyme N6-(dihydrolipoyl)lysine <=> CoA + Enzyme N6-(S-propyldihydrolipoyl)lysine (R10998, EC 2.3.1.168). Catalysed by 2-oxoisovalerate dehydrogenase E2 component (dihydrolipoyl transacylase): F0U83_13245.
  Fumarate <=> L-Aspartate. L-Aspartate <=> Fumarate + Ammonia (R00490, EC 4.3.1.1). Catalysed by aspartate ammonia-lyase: F0U83_14480.
  L-Glutamate <=> L-Glutamine. L-Glutamine + H2O <=> L-Glutamate + Ammonia (R00256, EC 6.3.5.5). Catalysed by carbamoyl-phosphate synthase large subunit: carB; carbamoyl-phosphate synthase small subunit: carA.
  2-Oxoglutaramate <=> 2-Oxoglutarate. 2-Oxoglutaramate + H2O <=> 2-Oxoglutarate + Ammonia (R00269, EC 3.5.1.3). Catalysed by omega-amidase: F0U83_04950.
  L-Glutamate <=> D-Glutamate (R00260, EC 5.1.1.3). Catalysed by glutamate racemase: F0U83_13500.
  2-Oxoglutarate <=> L-Glutamate. 2 L-Glutamate + NADP+ <=> L-Glutamine + 2-Oxoglutarate + NADPH + H+ (R00114, EC 1.4.1.13). Catalysed by glutamate synthase (NADPH) large chain: gltB; glutamate synthase (NADPH) small chain: F0U83_01790.
  L-Glutamate <=> (S)-1-Pyrroline-5-carboxylate. (S)-1-Pyrroline-5-carboxylate + NAD+ + 2 H2O <=> L-Glutamate + NADH + H+ (R00707, EC 1.2.1.88). Catalysed by RHH-type transcriptional regulator, proline utilization regulon repressor / proline dehydrogenase / delta 1-pyrroline-5-carboxylate dehydrogenase: putA.
  2-Oxoglutarate <=> L-Glutamate. L-Glutamate + NAD+ + H2O <=> 2-Oxoglutarate + Ammonia + NADH + H+ (R00243, EC 1.4.1.2). Catalysed by glutamate dehydrogenase: F0U83_00155, F0U83_08120.
  (4R)-4-Hydroxy-2-oxoglutarate <=> L-erythro-4-Hydroxyglutamate. L-erythro-4-Hydroxyglutamate + 2-Oxoglutarate <=> (4R)-4-Hydroxy-2-oxoglutarate + L-Glutamate (R05052, EC 2.6.1.1). Catalysed by aspartate aminotransferase: F0U83_11195; aspartate aminotransferase: F0U83_10995.
  L-erythro-4-Hydroxyglutamate <=> L-1-Pyrroline-3-hydroxy-5-carboxylate. L-1-Pyrroline-3-hydroxy-5-carboxylate + NAD+ + 2 H2O <=> L-erythro-4-Hydroxyglutamate + NADH + H+ (R04444, EC 1.2.1.88). Catalysed by RHH-type transcriptional regulator, proline utilization regulon repressor / proline dehydrogenase / delta 1-pyrroline-5-carboxylate dehydrogenase: putA.
  L-erythro-4-Hydroxyglutamate <=> L-1-Pyrroline-3-hydroxy-5-carboxylate. L-1-Pyrroline-3-hydroxy-5-carboxylate + NADP+ + 2 H2O <=> L-erythro-4-Hydroxyglutamate + NADPH + H+ (R04445, EC 1.2.1.88). Catalysed by RHH-type transcriptional regulator, proline utilization regulon repressor / proline dehydrogenase / delta 1-pyrroline-5-carboxylate dehydrogenase: putA.
  L-erythro-4-Hydroxyglutamate <=> L-4-Hydroxyglutamate semialdehyde. L-erythro-4-Hydroxyglutamate + NADH + H+ <=> L-4-Hydroxyglutamate semialdehyde + NAD+ + H2O (R05051, EC 1.2.1.88). Catalysed by RHH-type transcriptional regulator, proline utilization regulon repressor / proline dehydrogenase / delta 1-pyrroline-5-carboxylate dehydrogenase: putA.
  (4R)-4-Hydroxy-2-oxoglutarate <=> L-erythro-4-Hydroxyglutamate. D-Aspartate + (4R)-4-Hydroxy-2-oxoglutarate <=> Oxaloacetate + L-erythro-4-Hydroxyglutamate (R05053, EC 2.6.1.21). Catalysed by D-alanine transaminase: F0U83_01590, F0U83_02530.
  Glyoxylate <=> Glycolate. Glycolate + Acceptor <=> Glyoxylate + Reduced acceptor (R00476, EC 1.1.99.14). Catalysed by glycolate dehydrogenase FAD-linked subunit: F0U83_00975; glycolate dehydrogenase FAD-binding subunit: glcE; glycolate dehydrogenase iron-sulfur subunit: glcF.
  L-Serine + Glyoxylate <=> Glycine + Hydroxypyruvate. L-Serine + Pyruvate <=> Hydroxypyruvate + L-Alanine (R00585, EC 2.6.1.51). Catalysed by alanine-glyoxylate transaminase / serine-glyoxylate transaminase / serine-pyruvate transaminase: F0U83_10060.
  Glycine <=> L-2-Amino-3-oxobutanoic acid. Acetyl-CoA + Glycine <=> CoA + L-2-Amino-3-oxobutanoic acid (R00371, EC 2.3.1.29). Catalysed by glycine C-acetyltransferase: F0U83_15440.
  L-Threonine <=> L-2-Amino-3-oxobutanoic acid. L-Threonine + NAD+ <=> L-2-Amino-3-oxobutanoic acid + NADH + H+ (R01465, EC 1.1.1.103). Catalysed by threonine 3-dehydrogenase: F0U83_15435.
  Acetate <=> Acetyl adenylate. ATP + Acetate <=> Diphosphate + Acetyl adenylate (R00316, EC 6.2.1.1). Catalysed by acetyl-CoA synthetase: acs, F0U83_08615, F0U83_14635.
  Acetyl adenylate <=> Acetyl-CoA. Acetyl adenylate + CoA <=> AMP + Acetyl-CoA (R00236, EC 6.2.1.1). Catalysed by acetyl-CoA synthetase: acs, F0U83_08615, F0U83_14635.
  Acetaldehyde <=> Acetate. Acetaldehyde + NAD+ + H2O <=> Acetate + NADH + H+ (R00710, EC 1.2.1.3). Catalysed by aldehyde dehydrogenase (NAD+): F0U83_05530.
  Acetaldehyde <=> Acetate. Acetaldehyde + NADP+ + H2O <=> Acetate + NADPH + H+ (R00711, EC 1.2.1.-). Catalysed by aldehyde dehydrogenase: F0U83_00595.
  Acetaldehyde <=> Phosphonoacetaldehyde. Phosphonoacetaldehyde + H2O <=> Acetaldehyde + Orthophosphate (R00747, EC 3.11.1.1). Catalysed by phosphonoacetaldehyde hydrolase: F0U83_07820.
  Methylphosphonate <=> alpha-D-Ribose 1-methylphosphonate 5-triphosphate. ATP + Methylphosphonate <=> alpha-D-Ribose 1-methylphosphonate 5-triphosphate + Adenine (R10185, EC 2.7.8.37). Catalysed by alpha-D-ribose 1-methylphosphonate 5-triphosphate synthase subunit PhnL: phnL (F0U83_10280); alpha-D-ribose 1-methylphosphonate 5-triphosphate synthase subunit PhnI: F0U83_10265; alpha-D-ribose 1-methylphosphonate 5-triphosphate synthase subunit PhnH: phnH (F0U83_10260); alpha-D-ribose 1-methylphosphonate 5-triphosphate synthase subunit PhnG: phnG (F0U83_10255).
  alpha-D-Ribose 1-methylphosphonate 5-triphosphate <=> alpha-D-Ribose 1-methylphosphonate 5-phosphate. alpha-D-Ribose 1-methylphosphonate 5-triphosphate + H2O <=> alpha-D-Ribose 1-methylphosphonate 5-phosphate + Diphosphate (R10186, EC 3.6.1.63). Catalysed by alpha-D-ribose 1-methylphosphonate 5-triphosphate diphosphatase: phnM (F0U83_10285).
  alpha-D-Ribose 1-methylphosphonate 5-phosphate <=> alpha-D-Ribose 1,2-cyclic phosphate 5-phosphate. alpha-D-Ribose 1-methylphosphonate 5-phosphate + S-Adenosyl-L-methionine + Reduced acceptor <=> alpha-D-Ribose 1,2-cyclic phosphate 5-phosphate + Methane + L-Methionine + 5'-Deoxyadenosine + Acceptor (R10204, EC 4.7.1.1). Catalysed by alpha-D-ribose 1-methylphosphonate 5-phosphate C-P lyase: F0U83_10270.
  alpha-D-Ribose 1,2-cyclic phosphate 5-phosphate <=> D-Ribose 1,5-bisphosphate. alpha-D-Ribose 1,2-cyclic phosphate 5-phosphate + H2O <=> D-Ribose 1,5-bisphosphate (R10205, EC 3.1.4.55). Catalysed by phosphoribosyl 1,2-cyclic phosphate phosphodiesterase: phnP (F0U83_11690).
  D-Ribose 1,5-bisphosphate <=> 5-Phospho-alpha-D-ribose 1-diphosphate. D-Ribose 1,5-bisphosphate + ATP <=> 5-Phospho-alpha-D-ribose 1-diphosphate + ADP (R06836, EC 2.7.4.23). Catalysed by ribose 1,5-bisphosphokinase: phnN (F0U83_10290).
  (S)-Lactate <=> Lactoyl-CoA. Lactoyl-CoA + Propanoate <=> (S)-Lactate + Propanoyl-CoA (R01449, EC 2.8.3.1). Catalysed by propionate CoA-transferase: F0U83_14455.
  Pyruvate <=> (R)-Lactate. (R)-Lactate + 2 Ferricytochrome c <=> Pyruvate + 2 Ferrocytochrome c + 2 H+ (R00197, EC 1.1.2.4). Catalysed by D-lactate dehydrogenase (cytochrome): F0U83_14130.
  Acetyl phosphate <=> Acetate. Acetyl phosphate + H2O <=> Acetate + Orthophosphate (R00317, EC 3.6.1.7). Catalysed by acylphosphatase: F0U83_07675.
  Pyruvate <=> (R)-Lactate. (R)-Lactate + Acceptor <=> Pyruvate + Reduced acceptor (R00297, EC 1.1.99.6). Catalysed by D-lactate dehydrogenase: F0U83_04225.
  Pyruvate <=> L-Cysteine. L-Cysteine + H2O <=> Hydrogen sulfide + Pyruvate + Ammonia (R00782, EC 4.4.1.1, 4.4.1.13, 4.4.1.28). Catalysed by cystathionine gamma-lyase: F0U83_12085; cysteine-S-conjugate beta-lyase: F0U83_02665; L-cysteine desulfidase: F0U83_15445.
  L-Cystine <=> Thiocysteine. L-Cystine + H2O <=> Pyruvate + Ammonia + Thiocysteine (R02408, EC 4.4.1.1, 4.4.1.13). Catalysed by cystathionine gamma-lyase: F0U83_12085; cysteine-S-conjugate beta-lyase: F0U83_02665.
  L-Cysteate <=> 3-Sulfopyruvate. L-Cysteate + 2-Oxoglutarate <=> 3-Sulfopyruvate + L-Glutamate (R02433, EC 2.6.1.1). Catalysed by aspartate aminotransferase: F0U83_11195; aspartate aminotransferase: F0U83_10995.
  Pyruvate <=> D-Alanine. D-Alanine + 2-Oxoglutarate <=> Pyruvate + D-Glutamate (R01148, EC 2.6.1.21). Catalysed by D-alanine transaminase: F0U83_01590, F0U83_02530.
  D-Alanine <=> D-Alanyl-D-alanine. ATP + 2 D-Alanine <=> ADP + Orthophosphate + D-Alanyl-D-alanine (R01150, EC 6.3.2.4). Catalysed by D-alanine-D-alanine ligase: F0U83_04530.
  Pyruvate <=> D-Alanine. D-Amino acid + Pyruvate <=> 2-Oxo acid + D-Alanine (R01344, EC 2.6.1.21). Catalysed by D-alanine transaminase: F0U83_01590, F0U83_02530.
  Pyruvate <=> Mercaptopyruvate. Mercaptopyruvate + Thioredoxin <=> Hydrogen sulfide + Pyruvate + Thioredoxin disulfide (R03105, EC 2.8.1.2). Catalysed by thiosulfate/3-mercaptopyruvate sulfurtransferase: F0U83_04705, F0U83_13695.
  L-Cysteine <=> D-Cysteine (R00903, EC 5.1.1.10). Catalysed by amino-acid racemase: F0U83_10595.
  3-Sulfinylpyruvate <=> 3-Sulfino-L-alanine. 3-Sulfino-L-alanine + 2-Oxoglutarate <=> 3-Sulfinylpyruvate + L-Glutamate (R02619, EC 2.6.1.1). Catalysed by aspartate aminotransferase: F0U83_11195; aspartate aminotransferase: F0U83_10995.
  L-Cysteine + [Enzyme]-cysteine <=> [Enzyme]-S-sulfanylcysteine. [Enzyme]-cysteine + L-Cysteine <=> [Enzyme]-S-sulfanylcysteine + L-Alanine (R07460, EC 2.8.1.7). Catalysed by cysteine desulfurase: F0U83_13575.
  Mercaptopyruvate <=> L-Cysteine. L-Cysteine + 2-Oxoglutarate <=> Mercaptopyruvate + Glutamate (R00896, EC 2.6.1.1). Catalysed by aspartate aminotransferase: F0U83_11195; aspartate aminotransferase: F0U83_10995.
  Phosphoenolpyruvate <=> Pyruvate. Nucleoside triphosphate + Pyruvate <=> NDP + Phosphoenolpyruvate (R02320, EC 2.7.1.40). Catalysed by pyruvate kinase: pyk.
  Oxaloacetate <=> L-Aspartate. L-Aspartate + H2O + Oxygen <=> Oxaloacetate + Ammonia + Hydrogen peroxide (R00357, EC 1.4.3.16). Catalysed by L-aspartate oxidase: nadB.
  Oxaloacetate <=> Pyruvate. Oxaloacetate + 2 Sodium cation <=> Pyruvate + CO2 + 2 Sodium cation (R12212, EC 7.2.4.2). Catalysed by oxaloacetate decarboxylase (Na+ extruding) subunit alpha: oadA (F0U83_02970); oxaloacetate decarboxylase (Na+ extruding) subunit gamma: F0U83_02965; carboxybiotin decarboxylase: F0U83_02975.
  Glyoxylate <=> Glycolate. Glycolate + NAD+ <=> Glyoxylate + NADH + H+ (R00717, EC 1.1.1.29). Catalysed by glycerate dehydrogenase: F0U83_07135.
  2-Oxoglutarate <=> Succinyl-CoA. 2-Oxoglutarate + CoA + NAD+ <=> Succinyl-CoA + CO2 + NADH + H+ (R08549, EC 1.2.1.105). Catalysed by 2-oxoglutarate dehydrogenase E1 component: F0U83_05665; dihydrolipoyl dehydrogenase: F0U83_01195, lpdA; 2-oxoglutarate dehydrogenase E2 component (dihydrolipoamide succinyltransferase): odhB.
  L-Glutamine <=> D-Glutamine (R00579, EC 5.1.1.10). Catalysed by amino-acid racemase: F0U83_10595.
  2-Hydroxy-6-oxoocta-2,4,7-trienoate <=> 3-Vinylcatechol. 3-Vinylcatechol + Oxygen <=> 2-Hydroxy-6-oxoocta-2,4,7-trienoate (R05404, EC 1.13.11.2). Catalysed by catechol 2,3-dioxygenase: F0U83_03035.
  2-Methylpropanoyl-CoA <=> 2-Methylprop-2-enoyl-CoA. 2-Methylpropanoyl-CoA + Acceptor <=> 2-Methylprop-2-enoyl-CoA + Reduced acceptor (R02661, EC 1.3.8.7). Catalysed by acyl-CoA dehydrogenase: F0U83_12785.
  2-Methylprop-2-enoyl-CoA <=> (S)-3-Hydroxyisobutyryl-CoA. 2-Methylprop-2-enoyl-CoA + H2O <=> (S)-3-Hydroxyisobutyryl-CoA (R04224, EC 4.2.1.17). Catalysed by enoyl-CoA hydratase: F0U83_08815; 3-hydroxyacyl-CoA dehydrogenase / enoyl-CoA hydratase / 3-hydroxybutyryl-CoA epimerase / enoyl-CoA isomerase: fadB.
  (S)-3-Hydroxyisobutyrate <=> (S)-Methylmalonate semialdehyde. (S)-3-Hydroxyisobutyrate + NAD+ <=> (S)-Methylmalonate semialdehyde + NADH + H+ (R05066, EC 1.1.1.31). Catalysed by 3-hydroxyisobutyrate dehydrogenase: mmsB (F0U83_08940).
  (S)-Methylmalonate semialdehyde <=> Propanoyl-CoA. (S)-Methylmalonate semialdehyde + CoA + NAD+ <=> Propanoyl-CoA + CO2 + NADH + H+ (R00935, EC 1.2.1.27). Catalysed by malonate-semialdehyde dehydrogenase (acetylating) / methylmalonate-semialdehyde dehydrogenase: F0U83_07985, F0U83_08960.
  (S)-Methylmalonate semialdehyde <=> Methylmalonate. (S)-Methylmalonate semialdehyde + NAD+ + H2O <=> Methylmalonate + NADH + H+ (R03869, EC 1.2.1.3). Catalysed by aldehyde dehydrogenase (NAD+): F0U83_05530.
  (S)-Methylmalonate semialdehyde <=> L-3-Aminoisobutanoate. L-Alanine + (S)-Methylmalonate semialdehyde <=> Pyruvate + L-3-Aminoisobutanoate (R04187, EC 2.6.1.18). Catalysed by beta-alanine--pyruvate transaminase: F0U83_07980.
  (S)-Methylmalonate semialdehyde <=> L-3-Aminoisobutanoate. L-3-Aminoisobutanoate + 2-Oxoglutarate <=> (S)-Methylmalonate semialdehyde + L-Glutamate (R04188, EC 2.6.1.22). Catalysed by 4-aminobutyrate aminotransferase / (S)-3-amino-2-methylpropionate transaminase / 5-aminovalerate transaminase: gabT.
  2-Methylpropanoyl-CoA <=> [Dihydrolipoyllysine-residue (2-methylpropanoyl)transferase] S-(2-methylpropanoyl)dihydrolipoyllysine. 2-Methylpropanoyl-CoA + Enzyme N6-(dihydrolipoyl)lysine <=> CoA + [Dihydrolipoyllysine-residue (2-methylpropanoyl)transferase] S-(2-methylpropanoyl)dihydrolipoyllysine (R02662, EC 2.3.1.168). Catalysed by 2-oxoisovalerate dehydrogenase E2 component (dihydrolipoyl transacylase): F0U83_13245.
  D-Phenylalanine <=> Phenylpyruvate. D-Phenylalanine + H2O + Quinone <=> Phenylpyruvate + Ammonia + Hydroquinone (R01374, EC 1.4.5.1). Catalysed by D-amino-acid dehydrogenase: F0U83_05605.
  Phenylpyruvate <=> 2-Hydroxyphenylacetate. Phenylpyruvate + Oxygen <=> 2-Hydroxyphenylacetate + CO2 (R01372, EC 1.13.11.27). Catalysed by 4-hydroxyphenylpyruvate dioxygenase: hppD.
  D-Phenylalanine <=> Phenylpyruvate. D-Phenylalanine + 2-Oxoglutarate <=> Phenylpyruvate + D-Glutamate (R01582, EC 2.6.1.21). Catalysed by D-alanine transaminase: F0U83_01590, F0U83_02530.
  Phenylacetic acid <=> Phenylacetaldehyde. Phenylacetaldehyde + NAD+ + H2O <=> Phenylacetic acid + NADH + H+ (R02536, EC 1.2.1.39). Catalysed by phenylacetaldehyde dehydrogenase: F0U83_05965.
  L-Phenylalanine <=> 2-Phenylacetamide. L-Phenylalanine + Oxygen <=> 2-Phenylacetamide + CO2 (R00698, EC 1.11.1.21). Catalysed by catalase-peroxidase: katG (F0U83_07920).
  (S)-4-Hydroxymandelate <=> 4-Hydroxyphenylglyoxylate. (S)-4-Hydroxymandelate + Oxygen <=> 4-Hydroxyphenylglyoxylate + Hydrogen peroxide (R06633, EC 1.1.3.46). Catalysed by 4-hydroxymandelate oxidase: F0U83_13850.
  4-Hydroxyphenylacetaldehyde <=> 4-Hydroxyphenylacetate. 4-Hydroxyphenylacetaldehyde + NAD+ + H2O <=> 4-Hydroxyphenylacetate + NADH + H+ (R02695, EC 1.2.1.39). Catalysed by phenylacetaldehyde dehydrogenase: F0U83_05965.
  4-Coumaryl alcohol <=> p-Hydroxyphenyl lignin (R04007, EC 1.11.1.21). Catalysed by catalase-peroxidase: katG.
  Coniferyl alcohol <=> Guaiacyl lignin (R02596, EC 1.11.1.21). Catalysed by catalase-peroxidase: katG.
  Sinapyl alcohol <=> Syringyl lignin (R03919, EC 1.11.1.21). Catalysed by catalase-peroxidase: katG.
  Itaconate <=> Itaconyl-CoA. ATP + Itaconate + CoA <=> ADP + Orthophosphate + Itaconyl-CoA (R02404, EC 6.2.1.5). Catalysed by succinyl-CoA synthetase alpha subunit: sucD; succinyl-CoA synthetase beta subunit: sucC.
  GTP <=> GMP. GTP + H2O <=> GMP + Diphosphate (R00426, EC 3.6.1.9). Catalysed by nucleoside triphosphate diphosphatase: mazG.
  GTP <=> Guanosine 3'-diphosphate 5'-triphosphate. ATP + GTP <=> AMP + Guanosine 3'-diphosphate 5'-triphosphate (R00429, EC 2.7.6.5). Catalysed by GTP pyrophosphokinase: relA (F0U83_13360); GTP diphosphokinase / guanosine-3',5'-bis(diphosphate) 3'-diphosphatase: F0U83_16270.
  Guanosine 3'-diphosphate 5'-triphosphate <=> Guanosine 3',5'-bis(diphosphate). Guanosine 3'-diphosphate 5'-triphosphate + H2O <=> Guanosine 3',5'-bis(diphosphate) + Orthophosphate (R03409, EC 3.6.1.11, 3.6.1.40). Catalysed by exopolyphosphatase / guanosine-5'-triphosphate,3'-diphosphate pyrophosphatase: ppx (F0U83_16090).
  Guanosine 3',5'-bis(diphosphate) <=> GDP. Guanosine 3',5'-bis(diphosphate) + H2O <=> GDP + Diphosphate (R00336, EC 3.1.7.2). Catalysed by GTP diphosphokinase / guanosine-3',5'-bis(diphosphate) 3'-diphosphatase: F0U83_16270.
  GDP <=> GTP. GTP + Pyruvate <=> GDP + Phosphoenolpyruvate (R00430, EC 2.7.1.40). Catalysed by pyruvate kinase: pyk.
  Guanine <=> GMP. GMP + Diphosphate <=> Guanine + 5-Phospho-alpha-D-ribose 1-diphosphate (R01229, EC 2.4.2.22, 2.4.2.8). Catalysed by hypoxanthine phosphoribosyltransferase: F0U83_13155; xanthine phosphoribosyltransferase: F0U83_16870.

Name of this pathway: Metabolic pathways - Neptunomonas concharum
KEGG pathway ncu01100
